# Metabolic pathways - Gordonia bronchialis (part 7 of 8)
KEGG pathway gbr01100
Organism: Gordonia bronchialis (Prokaryotes > Bacteria > Actinomycetota > Gordonia)
Genes are placed on KEGG's reference pathway by orthology. The organism may not use every step.

Further reactions
* UMP <=> Uracil. UMP + Diphosphate <=> Uracil + 5-Phospho-alpha-D-ribose 1-diphosphate (R00966, EC 2.4.2.9). Catalysed by uracil phosphoribosyltransferase: Gbro_1785, Gbro_2718; pyrimidine operon attenuation protein / uracil phosphoribosyltransferase: Gbro_2335.
* Thiamin diphosphate <=> Thiamin monophosphate. Thiamin diphosphate + H2O <=> Thiamin monophosphate + Orthophosphate (R00615, EC 3.6.1.-). Catalysed by ribosome biogenesis GTPase / thiamine phosphate phosphatase: Gbro_3589.
* Thiamin diphosphate <=> Thiamin triphosphate. Thiamin diphosphate + ADP <=> Thiamin triphosphate + AMP (R11319, EC 2.7.4.3). Catalysed by adenylate kinase: Gbro_3685.
* Inositol 1-phosphate <=> myo-Inositol. Inositol 1-phosphate + H2O <=> myo-Inositol + Orthophosphate (R01185, EC 3.1.3.25). Catalysed by myo-inositol-1(or 4)-monophosphatase: Gbro_2247, Gbro_2954.
* myo-Inositol <=> 2,4,6/3,5-Pentahydroxycyclohexanone. myo-Inositol + NAD+ <=> 2,4,6/3,5-Pentahydroxycyclohexanone + NADH + H+ (R01183, EC 1.1.1.18). Catalysed by myo-inositol 2-dehydrogenase / D-chiro-inositol 1-dehydrogenase: Gbro_1982, Gbro_3594, Gbro_3609.
* 2,4,6/3,5-Pentahydroxycyclohexanone <=> 3D-3,5/4-Trihydroxycyclohexane-1,2-dione. 2,4,6/3,5-Pentahydroxycyclohexanone <=> 3D-3,5/4-Trihydroxycyclohexane-1,2-dione + H2O (R02782, EC 4.2.1.44). Catalysed by inosose dehydratase: Gbro_1981, Gbro_3595.
* 3D-3,5/4-Trihydroxycyclohexane-1,2-dione <=> 5-Deoxy-D-glucuronate. 3D-3,5/4-Trihydroxycyclohexane-1,2-dione + H2O <=> 5-Deoxy-D-glucuronate (R08603, EC 3.7.1.22). Catalysed by 3D-(3,5/4)-trihydroxycyclohexane-1,2-dione acylhydrolase (decyclizing): Gbro_3608.
* 5-Deoxy-D-glucuronate <=> 2-Deoxy-5-keto-D-gluconic acid (R08503, EC 5.3.1.30). Catalysed by 5-deoxy-glucuronate isomerase: Gbro_3607.
* 1-Phosphatidyl-D-myo-inositol <=> Phosphatidyl-myo-inositol monomannoside. GDP-D-mannose + 1-Phosphatidyl-D-myo-inositol <=> GDP + Phosphatidyl-myo-inositol monomannoside (R12038, EC 2.4.1.345). Catalysed by phosphatidyl-myo-inositol alpha-mannosyltransferase: Gbro_2291.
* Phosphatidyl-myo-inositol monomannoside <=> Triacylated phosphatidyl-myo-inositol monomannoside. Acyl-CoA + Phosphatidyl-myo-inositol monomannoside <=> CoA + Triacylated phosphatidyl-myo-inositol monomannoside (R12039, EC 2.3.1.265). Catalysed by phosphatidylinositol dimannoside acyltransferase: Gbro_2290.
* Triacylated phosphatidyl-myo-inositol monomannoside <=> Triacylated phosphatidyl-myo-inositol dimannoside. GDP-D-mannose + Triacylated phosphatidyl-myo-inositol monomannoside <=> GDP + Triacylated phosphatidyl-myo-inositol dimannoside (R12041, EC 2.4.1.346). Catalysed by phosphatidyl-myo-inositol dimannoside synthase: Gbro_3047.
* Triacylated phosphatidyl-myo-inositol dimannoside <=> Triacylated phosphatidyl-myo-inositol trimannoside. GDP-D-mannose + Triacylated phosphatidyl-myo-inositol dimannoside <=> GDP + Triacylated phosphatidyl-myo-inositol trimannoside (R11994, EC 2.4.1.-). Catalysed by alpha-1,6-mannosyltransferase: Gbro_1973.
* Phosphatidyl-myo-inositol monomannoside <=> Phosphatidyl-myo-inositol dimannoside. GDP-D-mannose + Phosphatidyl-myo-inositol monomannoside <=> GDP + Phosphatidyl-myo-inositol dimannoside (R12040, EC 2.4.1.346). Catalysed by phosphatidyl-myo-inositol dimannoside synthase: Gbro_3047.
* Phosphatidyl-myo-inositol dimannoside <=> Triacylated phosphatidyl-myo-inositol dimannoside. Acyl-CoA + Phosphatidyl-myo-inositol dimannoside <=> CoA + Triacylated phosphatidyl-myo-inositol dimannoside (R12042, EC 2.3.1.265). Catalysed by phosphatidylinositol dimannoside acyltransferase: Gbro_2290.
* Menaquinone <=> Menaquinol. Menaquinone + H+ + NADH <=> Menaquinol + NAD+ (R02964, EC 1.6.5.2). Catalysed by NAD(P)H dehydrogenase (quinone): Gbro_2368.
* 2-Polyprenyl-6-methoxy-1,4-benzoquinone <=> 2-Polyprenyl-3-methyl-6-methoxy-1,4-benzoquinone. 2-Polyprenyl-6-methoxy-1,4-benzoquinone + S-Adenosyl-L-methionine <=> 2-Polyprenyl-3-methyl-6-methoxy-1,4-benzoquinone + S-Adenosyl-L-homocysteine (R08774). Catalysed by demethylmenaquinone methyltransferase / 2-methoxy-6-polyprenyl-1,4-benzoquinol methylase: Gbro_1096.
* Links Ubiquinol and Ubiquinone. 2 Ubiquinol + Oxygen + 4 H+ <=> 2 Ubiquinone + 2 H2O + 4 H+ (R11325, EC 7.1.1.7). Catalysed by cytochrome bd ubiquinol oxidase subunit I: Gbro_0954; cytochrome bd ubiquinol oxidase subunit II: Gbro_0955.
* meso-2,6-Diaminoheptanedioate <=> UDP-N-acetylmuramoyl-L-alanyl-gamma-D-glutamyl-meso-2,6-diaminopimelate. ATP + UDP-N-acetylmuramoyl-L-alanyl-D-glutamate + meso-2,6-Diaminoheptanedioate <=> ADP + Orthophosphate + UDP-N-acetylmuramoyl-L-alanyl-gamma-D-glutamyl-meso-2,6-diaminopimelate (R02788, EC 6.3.2.13). Catalysed by UDP-N-acetylmuramoyl-L-alanyl-D-glutamate--2,6-diaminopimelate ligase: Gbro_3022.
* UDP-N-acetylmuramoyl-L-alanyl-gamma-D-glutamyl-meso-2,6-diaminopimelate <=> UDP-N-acetylmuramoyl-L-alanyl-D-glutamyl-6-carboxy-L-lysyl-D-alanyl-D-alanine. ATP + UDP-N-acetylmuramoyl-L-alanyl-gamma-D-glutamyl-meso-2,6-diaminopimelate + D-Alanyl-D-alanine <=> ADP + Orthophosphate + UDP-N-acetylmuramoyl-L-alanyl-D-glutamyl-6-carboxy-L-lysyl-D-alanyl-D-alanine (R04617, EC 6.3.2.10). Catalysed by UDP-N-acetylmuramoyl-tripeptide--D-alanyl-D-alanine ligase: Gbro_0408.
* UDP-N-acetylmuramoyl-L-alanyl-D-glutamyl-6-carboxy-L-lysyl-D-alanyl-D-alanine <=> Undecaprenyl-diphospho-N-acetylmuramoyl-L-alanyl-D-glutamyl-meso-2,6-diaminopimeloyl-D-alanyl-D-alanine. UDP-N-acetylmuramoyl-L-alanyl-D-glutamyl-6-carboxy-L-lysyl-D-alanyl-D-alanine + di-trans,poly-cis-Undecaprenyl phosphate <=> UMP + Undecaprenyl-diphospho-N-acetylmuramoyl-L-alanyl-D-glutamyl-meso-2,6-diaminopimeloyl-D-alanyl-D-alanine (R05630, EC 2.7.8.13). Catalysed by phospho-N-acetylmuramoyl-pentapeptide-transferase: Gbro_3020.
* Undecaprenyl-diphospho-N-acetylmuramoyl-L-alanyl-D-glutamyl-meso-2,6-diaminopimeloyl-D-alanyl-D-alanine <=> Undecaprenyl-diphospho-N-acetylmuramoyl-(N-acetylglucosamine)-L-alanyl-D-glutamyl-meso-2,6-diaminopimeloyl-D-alanyl-D-alanine. Undecaprenyl-diphospho-N-acetylmuramoyl-L-alanyl-D-glutamyl-meso-2,6-diaminopimeloyl-D-alanyl-D-alanine + UDP-N-acetyl-alpha-D-glucosamine <=> Undecaprenyl-diphospho-N-acetylmuramoyl-(N-acetylglucosamine)-L-alanyl-D-glutamyl-meso-2,6-diaminopimeloyl-D-alanyl-D-alanine + UDP (R05032, EC 2.4.1.227). Catalysed by UDP-N-acetylglucosamine--N-acetylmuramyl-(pentapeptide) pyrophosphoryl-undecaprenol N-acetylglucosamine transferase: Gbro_3017.
* UDP-glucose <=> D-Glucose 1-phosphate. UDP-glucose + H2O <=> UMP + D-Glucose 1-phosphate (R00287, EC 3.6.1.9). Catalysed by nucleoside triphosphate diphosphatase: Gbro_1561.
* Sucrose <=> D-Glucose + D-Fructose. Sucrose + H2O <=> D-Fructose + D-Glucose (R00801, EC 3.2.1.20). Catalysed by alpha-glucosidase: Gbro_2030.
* alpha,alpha-Trehalose <=> D-Glucose. alpha,alpha-Trehalose + Orthophosphate <=> D-Glucose + beta-D-Glucose 1-phosphate (R02727, EC 2.4.1.64). Catalysed by alpha,alpha-trehalose phosphorylase: Gbro_1493.
* UDP-glucose <=> alpha,alpha'-Trehalose 6-phosphate. UDP-glucose + alpha-D-Glucose 6-phosphate <=> UDP + alpha,alpha'-Trehalose 6-phosphate (R02737, EC 2.4.1.15). Catalysed by trehalose 6-phosphate synthase: Gbro_0808.
* alpha,alpha'-Trehalose 6-phosphate <=> alpha,alpha-Trehalose. alpha,alpha'-Trehalose 6-phosphate + H2O <=> alpha,alpha-Trehalose + Orthophosphate (R02778, EC 3.1.3.12). Catalysed by trehalose 6-phosphate phosphatase: Gbro_0807.
* Cellobiose <=> D-Glucose. Cellobiose + H2O <=> 2 D-Glucose (R00306, EC 3.2.1.21). Catalysed by beta-glucosidase: Gbro_1456.
* Cellulose <=> Cellodextrin. Cellulose + H2O <=> Cellulose + Cellodextrin (R11307, EC 3.2.1.4). Catalysed by endoglucanase: Gbro_1070.
* Cellodextrin <=> Cellobiose. Cellodextrin + (n-2) H2O <=> (n-2) D-Glucose + Cellobiose (R02887, EC 3.2.1.21). Catalysed by beta-glucosidase: Gbro_1456.
* Cellodextrin <=> Cellobiose (R11308, EC 3.2.1.4). Catalysed by endoglucanase: Gbro_1070.
* beta-D-Glucoside <=> D-Glucose. beta-D-Glucoside + H2O <=> D-Glucose + ROH (R03527, EC 3.2.1.21). Catalysed by beta-glucosidase: Gbro_1456.
* D-Glucuronolactone <=> D-Glucarate. D-Glucuronolactone + NAD+ + 2 H2O <=> D-Glucarate + NADH + H+ (R02957, EC 1.2.1.3). Catalysed by aldehyde dehydrogenase (NAD+): Gbro_0958, Gbro_1599, Gbro_3847.
* D-Glucarate <=> 5-Dehydro-4-deoxy-D-glucarate. D-Glucarate <=> 5-Dehydro-4-deoxy-D-glucarate + H2O (R02752, EC 4.2.1.40). Catalysed by glucarate dehydratase: Gbro_0446, Gbro_4200.
* 5-Dehydro-4-deoxy-D-glucarate <=> 2,5-Dioxopentanoate. 5-Dehydro-4-deoxy-D-glucarate <=> 2,5-Dioxopentanoate + H2O + CO2 (R02279, EC 4.2.1.41). Catalysed by 5-dehydro-4-deoxyglucarate dehydratase: Gbro_4201.
* D-Glucarate <=> 2-Dehydro-3-deoxy-D-glucarate. D-Glucarate <=> 2-Dehydro-3-deoxy-D-glucarate + H2O (R08056, EC 4.2.1.40). Catalysed by glucarate dehydratase: Gbro_0446, Gbro_4200.
* O-Succinyl-L-homoserine <=> 2-Oxobutanoate. O-Succinyl-L-homoserine + H2O <=> 2-Oxobutanoate + Succinate + Ammonia (R00999, EC 2.5.1.48). Catalysed by cystathionine gamma-synthase: Gbro_1618.
* O-Succinyl-L-homoserine <=> L-Homocysteine. O-Succinyl-L-homoserine + Hydrogen sulfide <=> L-Homocysteine + Succinate (R01288, EC 2.5.1.48, 2.5.1.-). Catalysed by cystathionine gamma-synthase: Gbro_1618; O-succinylhomoserine sulfhydrylase: Gbro_4034.
* Toluate <=> cis-1,2-Dihydroxy-4-methylcyclohexa-3,5-diene-1-carboxylate. Toluate + Oxygen + NADPH + H+ <=> cis-1,2-Dihydroxy-4-methylcyclohexa-3,5-diene-1-carboxylate + NADP+ (R05291, EC 1.14.12.-). Catalysed by benzoate/toluate 1,2-dioxygenase subunit alpha: Gbro_4158; benzoate/toluate 1,2-dioxygenase subunit beta: Gbro_4159; benzoate/toluate 1,2-dioxygenase reductase component: Gbro_4160.
* Indole-3-acetaldehyde <=> Indole-3-acetate. Indole-3-acetaldehyde + NAD+ + H2O <=> Indole-3-acetate + NADH + H+ (R02678, EC 1.2.1.3). Catalysed by aldehyde dehydrogenase (NAD+): Gbro_0958, Gbro_1599, Gbro_3847.
* (Indol-3-yl)acetamide <=> Indole-3-acetate. (Indol-3-yl)acetamide + H2O <=> Indole-3-acetate + Ammonia (R03096, EC 3.5.1.4). Catalysed by amidase: Gbro_0692, Gbro_1942, Gbro_4559.
* 3,4-Dihydroxyphenylacetaldehyde <=> 3,4-Dihydroxyphenylacetate. 3,4-Dihydroxyphenylacetaldehyde + NAD+ + H2O <=> 3,4-Dihydroxyphenylacetate + NADH + H+ (R03300, EC 1.2.1.39). Catalysed by phenylacetaldehyde dehydrogenase: Gbro_3822.
* 3-Hydroxyanthranilate <=> Cinnavalininate. 2 3-Hydroxyanthranilate + 4 Oxygen <=> Cinnavalininate + 2 Superoxide + 2 Hydrogen peroxide + 2 H+ (R02670, EC 1.11.1.21, 1.11.1.6). Catalysed by catalase: Gbro_2517; catalase-peroxidase: Gbro_2715.
* Nicotinate D-ribonucleotide <=> Nicotinate. Nicotinate D-ribonucleotide + Diphosphate + ADP + Orthophosphate <=> Nicotinate + 5-Phospho-alpha-D-ribose 1-diphosphate + ATP + H2O + H+ (R01724, EC 6.3.4.21). Catalysed by nicotinate phosphoribosyltransferase: Gbro_1959.
* Nicotinate <=> Nicotinamide. Nicotinamide + H2O <=> Nicotinate + Ammonia (R01268, EC 3.5.1.19). Catalysed by nicotinamidase/pyrazinamidase: Gbro_1958.
* Nicotinate D-ribonucleotide <=> Deamino-NAD+. Deamino-NAD+ + H2O <=> AMP + Nicotinate D-ribonucleotide (R03004, EC 3.6.1.22, 3.6.1.9). Catalysed by NAD+ diphosphatase: Gbro_3498; nucleoside triphosphate diphosphatase: Gbro_1561.
* Nicotinate D-ribonucleotide <=> Nicotinate D-ribonucleoside. Nicotinate D-ribonucleotide + H2O <=> Nicotinate D-ribonucleoside + Orthophosphate (R03346, EC 3.1.3.5). Catalysed by 5'-nucleotidase: Gbro_0615.
* Nicotinate D-ribonucleoside <=> Nicotinate. Nicotinate D-ribonucleoside + Orthophosphate <=> Nicotinate + alpha-D-Ribose 1-phosphate + H+ (R02295, EC 2.4.2.1). Catalysed by purine-nucleoside phosphorylase: Gbro_1788.
* NAD+ <=> NADP+. ATP + NAD+ <=> ADP + NADP+ (R00104, EC 2.7.1.23). Catalysed by NAD+ kinase: Gbro_2827.
* NAD+ <=> Nicotinamide. NAD+ + Histone N6-acetyl-L-lysine + H2O <=> Nicotinamide + Histone-L-lysine + O-Acetyl-ADP-ribose + H+ (R10633, EC 2.3.1.286). Catalysed by NAD-dependent protein deacetylase/lipoamidase: Gbro_1992.
* NAD+ <=> Nicotinamide. NAD+ + Protein N6-acetyl-L-lysine + H2O <=> Nicotinamide + Protein lysine + O-Acetyl-ADP-ribose + H+ (R10634, EC 2.3.1.286). Catalysed by NAD-dependent protein deacetylase/lipoamidase: Gbro_1992.
* NAD+ <=> NADP+. NADPH + NAD+ + H+ <=> NADP+ + NADH + H+ (R13176, EC 7.1.1.1). Catalysed by proton-translocating NAD(P)+ transhydrogenase subunit alpha: Gbro_4538, Gbro_4539; proton-translocating NAD(P)+ transhydrogenase subunit beta: Gbro_4537.
* dGDP <=> dGTP. dGTP + Pyruvate <=> dGDP + Phosphoenolpyruvate (R01858, EC 2.7.1.40). Catalysed by pyruvate kinase: Gbro_2940.
* dGDP <=> dGMP. ATP + dGMP <=> ADP + dGDP (R02090, EC 2.7.4.8). Catalysed by guanylate kinase: Gbro_2345.
* dCDP <=> dCMP. ATP + dCMP <=> ADP + dCDP (R01665, EC 2.7.4.25). Catalysed by CMP/dCMP kinase: Gbro_2816.
* 4-Methyl-2-oxopentanoate <=> L-Leucine. L-Leucine + H2O + NAD+ <=> 4-Methyl-2-oxopentanoate + Ammonia + NADH + H+ (R01088, EC 1.4.1.9). Catalysed by leucine dehydrogenase: Gbro_4113.
* L-Alanine <=> Pyruvate. L-Alanine + NAD+ + H2O <=> Pyruvate + Ammonia + NADH + H+ (R00396, EC 1.4.1.1). Catalysed by alanine dehydrogenase: Gbro_2170.
* L-Alanine <=> D-Alanine (R00401, EC 5.1.1.1). Catalysed by alanine racemase: Gbro_1711.
* (1R,6S)-1,6-Dihydroxycyclohexa-2,4-diene-1-carboxylate <=> Benzoate. Benzoate + NADPH + H+ + Oxygen <=> (1R,6S)-1,6-Dihydroxycyclohexa-2,4-diene-1-carboxylate + NADP+ (R05622, EC 1.14.12.10). Catalysed by benzoate/toluate 1,2-dioxygenase subunit alpha: Gbro_4158; benzoate/toluate 1,2-dioxygenase subunit beta: Gbro_4159; benzoate/toluate 1,2-dioxygenase reductase component: Gbro_4160.
* Formate <=> CO2. Formate + NAD+ <=> H+ + CO2 + NADH (R00519, EC 1.17.1.9). Catalysed by formate dehydrogenase major subunit: Gbro_3574, Gbro_3575; formate dehydrogenase iron-sulfur subunit: Gbro_3576.
* L-Citrulline <=> L-Arginine. L-Arginine + H2O <=> L-Citrulline + Ammonia (R00552, EC 3.5.3.6). Catalysed by arginine deiminase: Gbro_1483.
* 4-Guanidinobutanamide <=> 4-Guanidinobutanoate. 4-Guanidinobutanamide + H2O <=> 4-Guanidinobutanoate + Ammonia (R03180, EC 3.5.1.4). Catalysed by amidase: Gbro_0692, Gbro_1942, Gbro_4559.
* Indole <=> L-Tryptophan. L-Serine + Indole <=> L-Tryptophan + H2O (R00674, EC 4.2.1.20). Catalysed by tryptophan synthase alpha chain: Gbro_2946; tryptophan synthase beta chain: Gbro_2947; tryptophan synthase beta chain: Gbro_4783.
* Pyridoxal phosphate <=> Pyridoxamine phosphate. Pyridoxamine phosphate + H2O + Oxygen <=> Pyridoxal phosphate + Ammonia + Hydrogen peroxide (R00277, EC 1.4.3.5). Catalysed by pyridoxamine 5'-phosphate oxidase: Gbro_1263.
* Pyridoxamine phosphate <=> Pyridoxamine. ATP + Pyridoxamine <=> ADP + Pyridoxamine phosphate (R02493, EC 2.7.1.35). Catalysed by pyridoxine kinase: Gbro_2795.
* D-Gluconic acid <=> D-Glucono-1,5-lactone. D-Glucono-1,5-lactone + H2O <=> D-Gluconic acid (R01519, EC 3.1.1.17). Catalysed by gluconolactonase: Gbro_2991.
* D-Gluconic acid <=> 6-Phospho-D-gluconate. ATP + D-Gluconic acid <=> ADP + 6-Phospho-D-gluconate (R01737, EC 2.7.1.12). Catalysed by gluconokinase: Gbro_4571.
* O-Phospho-L-serine <=> L-Cysteine. O-Phospho-L-serine + Hydrogen sulfide <=> L-Cysteine + Orthophosphate (R07274, EC 2.5.1.47). Catalysed by cysteine synthase: Gbro_1044.
* O-Phospho-L-serine <=> S-Sulfo-L-cysteine. O-Phospho-L-serine + Thiosulfate <=> S-Sulfo-L-cysteine + Orthophosphate (R12092, EC 2.8.5.1). Catalysed by S-sulfo-L-cysteine synthase (3-phospho-L-serine-dependent): Gbro_2603.
* Tryptamine <=> Indole-3-acetaldehyde. Tryptamine + H2O + Oxygen <=> Indole-3-acetaldehyde + Ammonia + Hydrogen peroxide (R02173, EC 1.4.3.4). Catalysed by monoamine oxidase: Gbro_2005.
* Androstenedione <=> Androsta-1,4-diene-3,17-dione. Androstenedione + Acceptor <=> Androsta-1,4-diene-3,17-dione + Reduced acceptor (R09884, EC 1.3.99.4). Catalysed by 3-oxosteroid 1-dehydrogenase: Gbro_0895.
* Androsta-1,4-diene-3,17-dione <=> 9alpha-Hydroxyandrosta-1,4-diene-3,17-dione. Androsta-1,4-diene-3,17-dione + 2 Reduced ferredoxin + 2 H+ + Oxygen <=> 9alpha-Hydroxyandrosta-1,4-diene-3,17-dione + 2 Oxidized ferredoxin + H2O (R09860, EC 1.14.15.30). Catalysed by 3-ketosteroid 9alpha-monooxygenase subunit A: Gbro_0919; 3-ketosteroid 9alpha-monooxygenase subunit B: Gbro_0320, Gbro_3782.
* 3-Hydroxy-9,10-secoandrosta-1,3,5(10)-triene-9,17-dione <=> 3,4-Dihydroxy-9,10-secoandrosta-1,3,5(10)-triene-9,17-dione. 3-Hydroxy-9,10-secoandrosta-1,3,5(10)-triene-9,17-dione + Reduced FMN + Oxygen <=> 3,4-Dihydroxy-9,10-secoandrosta-1,3,5(10)-triene-9,17-dione + FMN + H2O (R09819, EC 1.14.14.12). Catalysed by 3-hydroxy-9,10-secoandrosta-1,3,5(10)-triene-9,17-dione monooxygenase: Gbro_0920; 3-hydroxy-9,10-secoandrosta-1,3,5(10)-triene-9,17-dione monooxygenase reductase component: Gbro_0922.
* 3,4-Dihydroxy-9,10-secoandrosta-1,3,5(10)-triene-9,17-dione <=> 3-Hydroxy-5,9,17-trioxo-4,5:9,10-disecoandrosta-1(10),2-dien-4-oate. 3,4-Dihydroxy-9,10-secoandrosta-1,3,5(10)-triene-9,17-dione + Oxygen <=> 3-Hydroxy-5,9,17-trioxo-4,5:9,10-disecoandrosta-1(10),2-dien-4-oate (R04597, EC 1.13.11.25). Catalysed by 3,4-dihydroxy-9,10-secoandrosta-1,3,5(10)-triene-9,17-dione 4,5-dioxygenase: Gbro_0921.
* 3-[(3aS,4S,7aS)-7a-Methyl-1,5-dioxo-octahydro-1H-inden-4-yl]propanoate <=> 3-[(3aS,4S,7aS)-7a-Methyl-1,5-dioxo-octahydro-1H-inden-4-yl]propanoyl-CoA. ATP + 3-[(3aS,4S,7aS)-7a-Methyl-1,5-dioxo-octahydro-1H-inden-4-yl]propanoate + CoA <=> AMP + Diphosphate + 3-[(3aS,4S,7aS)-7a-Methyl-1,5-dioxo-octahydro-1H-inden-4-yl]propanoyl-CoA (R10769, EC 6.2.1.41). Catalysed by HIP---CoA ligase: Gbro_3996.
* Thymine <=> Thymidine. Thymidine + Orthophosphate <=> Thymine + 2-Deoxy-D-ribose 1-phosphate (R01570, EC 2.4.2.4). Catalysed by thymidine phosphorylase: Gbro_1780.
* Thymidine <=> dTMP. ATP + Thymidine <=> ADP + dTMP (R01567, EC 2.7.1.21). Catalysed by thymidine kinase: Gbro_2907.
* dTTP <=> dTMP. dTTP + H2O <=> dTMP + Diphosphate (R11323, EC 3.6.1.9, 3.6.1.-). Catalysed by nucleoside triphosphate diphosphatase: Gbro_1561; nucleoside triphosphate pyrophosphatase: Gbro_1838.
* Thymidine <=> dTMP. dTMP + H2O <=> Thymidine + Orthophosphate (R01569, EC 3.1.3.5). Catalysed by 5'-nucleotidase: Gbro_0615.
* 7,8-Diaminononanoate <=> 8-Amino-7-(carboxyamino)nonanoate. 7,8-Diaminononanoate + CO2 <=> 8-Amino-7-(carboxyamino)nonanoate (R12933, EC 6.3.3.3). Catalysed by dethiobiotin synthetase: Gbro_2973.
* Pimeloyl-CoA <=> 6-Carboxyhex-2-enoyl-CoA. Pimeloyl-CoA + NAD+ <=> 6-Carboxyhex-2-enoyl-CoA + NADH + H+ (R05311, EC 1.3.1.62). Catalysed by pimeloyl-CoA dehydrogenase large subunit: Gbro_0690; pimeloyl-CoA dehydrogenase small subunit: Gbro_3359.
* 3-Hydroxypimeloyl-CoA <=> 3-Oxopimeloyl-CoA. 3-Hydroxypimeloyl-CoA + NAD+ <=> 3-Oxopimeloyl-CoA + NADH + H+ (R05305, EC 1.1.1.35). Catalysed by 3-hydroxyacyl-CoA dehydrogenase / enoyl-CoA hydratase / 3-hydroxybutyryl-CoA epimerase: Gbro_4503.
* 3-Oxopimeloyl-CoA <=> Glutaryl-CoA. 3-Oxopimeloyl-CoA + CoA <=> Glutaryl-CoA + Acetyl-CoA (R05586, EC 2.3.1.16). Catalysed by acetyl-CoA acyltransferase: Gbro_3971, Gbro_3993, Gbro_0453, Gbro_0912.
* Biotin <=> Biotinyl-5'-AMP. ATP + Biotin <=> Diphosphate + Biotinyl-5'-AMP (R01074, EC 6.3.4.15). Catalysed by BirA family transcriptional regulator, biotin operon repressor / biotin---[acetyl-CoA-carboxylase] ligase: Gbro_1841.
* Biotinyl-5'-AMP <=> Holo-[carboxylase]. Biotinyl-5'-AMP + Apo-[carboxylase] <=> AMP + Holo-[carboxylase] (R05145, EC 6.3.4.15). Catalysed by BirA family transcriptional regulator, biotin operon repressor / biotin---[acetyl-CoA-carboxylase] ligase: Gbro_1841.
* (S)-Allantoin <=> (R)(-)-Allantoin (R03925, EC 5.1.99.3). Catalysed by allantoin racemase: Gbro_3770.
* Urea <=> Urea-1-carboxylate. ATP + Urea + HCO3- <=> ADP + Orthophosphate + Urea-1-carboxylate (R00774, EC 6.3.4.6). Catalysed by urea/guanidine carboxylase: Gbro_3888.
* Urea-1-carboxylate <=> CO2. Urea-1-carboxylate + H2O <=> 2 CO2 + 2 Ammonia (R00005, EC 3.5.1.54). Catalysed by allophanate hydrolase: Gbro_3887.
* Urea <=> HCO3-. Urea + 2 H2O <=> HCO3- + 2 Ammonia (R13420, EC 3.5.1.5). Catalysed by urease subunit alpha: Gbro_2755; urease subunit beta: Gbro_2756; urease subunit gamma: Gbro_2757.
* HCO3- <=> CO2. HCO3- + H+ <=> CO2 + H2O (R10092, EC 4.2.1.1). Catalysed by carbonic anhydrase: Gbro_0964, Gbro_3284.
* ADP-glucose <=> alpha-Maltose 1-phosphate. ADP-glucose + D-Glucose 1-phosphate <=> ADP + alpha-Maltose 1-phosphate (R11530, EC 2.4.1.342). Catalysed by alpha-maltose-1-phosphate synthase: Gbro_3306.
* alpha-Maltose 1-phosphate <=> Amylose. alpha-Maltose 1-phosphate + Amylose(n) <=> Orthophosphate + Amylose(n+2) (R09994, EC 2.4.99.16). Catalysed by starch synthase (maltosyl-transferring): Gbro_1956.
* Maltose <=> D-Glucose. Maltose + H2O <=> 2 D-Glucose (R00028, EC 3.2.1.20). Catalysed by alpha-glucosidase: Gbro_2030.
* Maltose <=> D-Glucose. Amylose + n D-Glucose <=> n Maltose (R05196, EC 2.4.1.25). Catalysed by 4-alpha-glucanotransferase: Gbro_3533.
* 4a-Hydroxytetrahydrobiopterin <=> Dihydrobiopterin. 4a-Hydroxytetrahydrobiopterin <=> Dihydrobiopterin + H2O (R04734, EC 4.2.1.96). Catalysed by 4a-hydroxytetrahydrobiopterin dehydratase: Gbro_0586.
* Tetrahydrobiopterin <=> 7,8-Dihydrobiopterin. Tetrahydrobiopterin + NADP+ <=> 7,8-Dihydrobiopterin + NADPH + H+ (R11765, EC 1.5.1.3). Catalysed by dihydrofolate reductase: Gbro_2177.
* Naringenin <=> Naringenin 7-O-beta-D-glucoside. Naringenin 7-O-beta-D-glucoside + H2O <=> Naringenin + beta-D-Glucose (R13081, EC 3.2.1.21). Catalysed by beta-glucosidase: Gbro_1456.
* Tyramine <=> 4-Hydroxyphenylacetaldehyde. Tyramine + H2O + Oxygen <=> 4-Hydroxyphenylacetaldehyde + Ammonia + Hydrogen peroxide (R02382, EC 1.4.3.4). Catalysed by monoamine oxidase: Gbro_2005.
* (S)-4-Hydroxymandelonitrile <=> Dhurrin. Dhurrin + H2O <=> (S)-4-Hydroxymandelonitrile + beta-D-Glucose (R10035, EC 3.2.1.21). Catalysed by beta-glucosidase: Gbro_1456.
* Sphinganine 1-phosphate <=> Ethanolamine phosphate. Sphinganine 1-phosphate <=> Ethanolamine phosphate + Hexadecanal (R02464, EC 4.1.2.27). Catalysed by sphinganine-1-phosphate aldolase: Gbro_3373.
* Sphinganine <=> Dihydroceramide. Dihydroceramide + H2O <=> Fatty acid + Sphinganine (R06518, EC 3.5.1.23). Catalysed by neutral ceramidase: Gbro_2003.
* Phytosphingosine <=> Phytoceramide. Phytoceramide + H2O <=> Fatty acid + Phytosphingosine (R06528, EC 3.5.1.23). Catalysed by neutral ceramidase: Gbro_2003.
* Reduced FMN <=> FMN. Reduced FMN + NADP+ <=> FMN + NADPH + H+ (R05706, EC 1.5.1.38). Catalysed by FMN reductase: Gbro_3727, Gbro_4209.
* Formaldehyde <=> Formate. 2 Formaldehyde + H2O <=> Formate + Methanol (R00614, EC 1.2.98.1). Catalysed by formaldehyde dismutase / methanol dehydrogenase: Gbro_1931.
* S-(Hydroxymethyl)glutathione <=> S-Formylglutathione. S-(Hydroxymethyl)glutathione + NAD+ <=> S-Formylglutathione + NADH + H+ (R06983, EC 1.1.1.284). Catalysed by S-(hydroxymethyl)glutathione dehydrogenase / alcohol dehydrogenase: Gbro_3128.
* Methylamine <=> N-Methyl-L-glutamate. Methylamine + L-Glutamate <=> Ammonia + N-Methyl-L-glutamate (R01586, EC 2.1.1.21). Catalysed by methylamine---glutamate N-methyltransferase subunit A: Gbro_4806; methylamine---glutamate N-methyltransferase subunit B: Gbro_4805; methylamine---glutamate N-methyltransferase subunit C: Gbro_4804.
* Acetone <=> Methyl acetate. Acetone + NADPH + H+ + Oxygen <=> Methyl acetate + NADP+ + H2O (R10704, EC 1.14.13.226). Catalysed by acetone monooxygenase (methyl acetate-forming): Gbro_0088.
* Methyl acetate <=> Acetate. Methyl acetate + H2O <=> Acetate + Methanol (R10705, EC 3.1.1.114). Catalysed by methyl acetate hydrolase: Gbro_0089, Gbro_2901, Gbro_3549.
* Molybdoenzyme molybdenum cofactor <=> Guanylyl molybdenum cofactor. Molybdoenzyme molybdenum cofactor + GTP <=> Guanylyl molybdenum cofactor + Diphosphate (R11581, EC 2.7.7.77). Catalysed by molybdenum cofactor guanylyltransferase: Gbro_2052.
* Dopamine <=> 3,4-Dihydroxyphenylacetaldehyde. Dopamine + H2O + Oxygen <=> 3,4-Dihydroxyphenylacetaldehyde + Ammonia + Hydrogen peroxide (R04300, EC 1.4.3.4). Catalysed by monoamine oxidase: Gbro_2005.
* 3-Methoxytyramine <=> 3-Methoxy-4-hydroxyphenylacetaldehyde. 3-Methoxytyramine + H2O + Oxygen <=> 3-Methoxy-4-hydroxyphenylacetaldehyde + Hydrogen peroxide + Ammonia (R04890, EC 1.4.3.4). Catalysed by monoamine oxidase: Gbro_2005.
* 5-Oxoproline <=> L-Glutamate. ATP + 5-Oxoproline + 2 H2O <=> ADP + Orthophosphate + L-Glutamate (R00251, EC 3.5.2.9). Catalysed by 5-oxoprolinase (ATP-hydrolysing) subunit A: Gbro_0975.
* Propanoate <=> Propanoyl-CoA. ATP + Propanoate + CoA <=> AMP + Diphosphate + Propanoyl-CoA (R00925, EC 6.2.1.1). Catalysed by acetyl-CoA synthetase: Gbro_0083, Gbro_0513.
* Propanoate <=> Propanoyl phosphate. ATP + Propanoate <=> ADP + Propanoyl phosphate (R01353, EC 2.7.2.1). Catalysed by acetate kinase: Gbro_4397.
* D-Tagatose 6-phosphate <=> D-Tagatose 1,6-bisphosphate. D-Tagatose 6-phosphate + ATP <=> D-Tagatose 1,6-bisphosphate + ADP (R03236, EC 2.7.1.11). Catalysed by ATP-dependent phosphofructokinase / diphosphate-dependent phosphofructokinase: Gbro_3237.
* myo-Inositol 4-phosphate <=> myo-Inositol. myo-Inositol 4-phosphate + H2O <=> myo-Inositol + Orthophosphate (R01186, EC 3.1.3.25). Catalysed by myo-inositol-1(or 4)-monophosphatase: Gbro_2247, Gbro_2954.
* 4-Aminobutyraldehyde <=> 4-Aminobutanoate. 4-Aminobutyraldehyde + NADP+ + H2O <=> 4-Aminobutanoate + NADPH + H+ (R01986, EC 1.2.1.3). Catalysed by aldehyde dehydrogenase (NAD+): Gbro_0958, Gbro_1599, Gbro_3847.
* 4-Aminobutyraldehyde <=> 4-Aminobutanoate. 4-Aminobutyraldehyde + NAD+ + H2O <=> 4-Aminobutanoate + NADH + H+ (R02549, EC 1.2.1.3). Catalysed by aldehyde dehydrogenase (NAD+): Gbro_0958, Gbro_1599, Gbro_3847.
* Putrescine <=> 4-Aminobutyraldehyde. Putrescine + Pyruvate <=> 4-Aminobutyraldehyde + L-Alanine (R08714, EC 2.6.1.113). Catalysed by putrescine---pyruvate transaminase: Gbro_2226.
* L-Noradrenaline <=> 3,4-Dihydroxymandelaldehyde. L-Noradrenaline + H2O + Oxygen <=> 3,4-Dihydroxymandelaldehyde + Ammonia + Hydrogen peroxide (R02532, EC 1.4.3.4). Catalysed by monoamine oxidase: Gbro_2005.
* 3,4-Dihydroxymandelaldehyde <=> L-Adrenaline. L-Adrenaline + H2O + Oxygen <=> 3,4-Dihydroxymandelaldehyde + Methylamine + Hydrogen peroxide (R02919, EC 1.4.3.4). Catalysed by monoamine oxidase: Gbro_2005.
* L-Metanephrine <=> 3-Methoxy-4-hydroxyphenylglycolaldehyde. L-Metanephrine + H2O + Oxygen <=> 3-Methoxy-4-hydroxyphenylglycolaldehyde + Hydrogen peroxide + Methylamine (R04894, EC 1.4.3.4). Catalysed by monoamine oxidase: Gbro_2005.
* 3,4-Dihydroxymandelaldehyde <=> 3,4-Dihydroxyphenylethyleneglycol. 3,4-Dihydroxyphenylethyleneglycol + NAD+ <=> 3,4-Dihydroxymandelaldehyde + NADH + H+ (R04880, EC 1.1.1.1). Catalysed by S-(hydroxymethyl)glutathione dehydrogenase / alcohol dehydrogenase: Gbro_3128; alcohol dehydrogenase, propanol-preferring: Gbro_0581, Gbro_3529.
* L-Normetanephrine <=> 3-Methoxy-4-hydroxyphenylglycolaldehyde. L-Normetanephrine + H2O + Oxygen <=> 3-Methoxy-4-hydroxyphenylglycolaldehyde + Ammonia + Hydrogen peroxide (R04893, EC 1.4.3.4). Catalysed by monoamine oxidase: Gbro_2005.
* N-Methylhydantoin <=> N-Carbamoylsarcosine. ATP + N-Methylhydantoin + 2 H2O <=> ADP + Orthophosphate + N-Carbamoylsarcosine (R03187, EC 3.5.2.14). Catalysed by N-methylhydantoinase A: Gbro_2860; N-methylhydantoinase B: Gbro_2859.
* L-Glutamate 5-semialdehyde <=> L-Glutamate. L-Glutamate 5-semialdehyde + NAD+ + H2O <=> L-Glutamate + NADH + H+ (R00245, EC 1.2.1.88). Catalysed by 1-pyrroline-5-carboxylate dehydrogenase: Gbro_1296.
* 3'-Phosphoadenylyl sulfate <=> Adenylyl sulfate. 3'-Phosphoadenylyl sulfate + H2O <=> Adenylyl sulfate + Orthophosphate (R00508, EC 3.1.3.7). Catalysed by 3'(2'), 5'-bisphosphate nucleotidase: Gbro_0934, Gbro_1322.
* UDP-L-arabinose <=> UDP-L-arabinofuranose (R09009, EC 5.4.99.9). Catalysed by UDP-galactopyranose mutase: Gbro_0204.
* Raffinose <=> Sucrose. Raffinose + H2O <=> D-Galactose + Sucrose (R01103, EC 3.2.1.22). Catalysed by alpha-galactosidase: Gbro_3450.
* Melibiose <=> D-Glucose. Melibiose + H2O <=> D-Galactose + D-Glucose (R01101, EC 3.2.1.22). Catalysed by alpha-galactosidase: Gbro_3450.
* D-Gal alpha 1->6D-Gal alpha 1->6D-Glucose <=> D-Galactose. D-Gal alpha 1->6D-Gal alpha 1->6D-Glucose + H2O <=> D-Galactose + Melibiose (R05549, EC 3.2.1.22). Catalysed by alpha-galactosidase: Gbro_3450.
* Raffinose <=> Stachyose. Stachyose + H2O <=> Raffinose + D-Galactose (R03634, EC 3.2.1.22). Catalysed by alpha-galactosidase: Gbro_3450.
* sn-Glycerol 3-phosphate <=> Glycerol. sn-Glycerol 3-phosphate + H2O <=> Glycerol + Orthophosphate (R00841, EC 3.1.3.21). Catalysed by glycerol-1-phosphatase: Gbro_2830.
* sn-Glycerol 3-phosphate <=> Glycerone phosphate. sn-Glycerol 3-phosphate + NAD+ <=> Glycerone phosphate + NADH + H+ (R00842, EC 1.1.1.94). Catalysed by glycerol-3-phosphate dehydrogenase (NAD(P)+): Gbro_3209.
* sn-Glycerol 3-phosphate <=> Glycerone phosphate. sn-Glycerol 3-phosphate + NADP+ <=> Glycerone phosphate + NADPH + H+ (R00844, EC 1.1.1.94). Catalysed by glycerol-3-phosphate dehydrogenase (NAD(P)+): Gbro_3209.
* sn-Glycerol 3-phosphate <=> Glycerol. ATP + Glycerol <=> ADP + sn-Glycerol 3-phosphate (R00847, EC 2.7.1.30). Catalysed by glycerol kinase: Gbro_1798.
* sn-Glycerol 3-phosphate <=> Glycerone phosphate. sn-Glycerol 3-phosphate + FAD <=> Glycerone phosphate + FADH2 (R00848, EC 1.1.5.3). Catalysed by glycerol-3-phosphate dehydrogenase: Gbro_1799, Gbro_4837.
* Acylglycerone phosphate <=> O-Alkylglycerone phosphate. Acylglycerone phosphate + Long-chain alcohol <=> O-Alkylglycerone phosphate + Long-chain acid anion (R04311, EC 2.5.1.26). Catalysed by alkyldihydroxyacetonephosphate synthase: Gbro_4399.
* 1,2-Diacyl-sn-glycerol <=> Phosphatidate. ATP + 1,2-Diacyl-sn-glycerol <=> ADP + Phosphatidate (R02240, EC 2.7.1.107). Catalysed by diacylglycerol kinase (ATP): Gbro_4839.
* Lactosylceramide <=> Globotriaosylceramide. H2O + Globotriaosylceramide <=> D-Galactose + Lactosylceramide (R05961, EC 3.2.1.22). Catalysed by alpha-galactosidase: Gbro_3450.
* Ethanolamine <=> Acetaldehyde. Ethanolamine <=> Acetaldehyde + Ammonia (R00749, EC 4.3.1.7). Catalysed by ethanolamine ammonia-lyase large subunit: Gbro_2932; ethanolamine ammonia-lyase small subunit: Gbro_2933.
* CDP-diacylglycerol <=> Phosphatidylglycerophosphate. CDP-diacylglycerol + sn-Glycerol 3-phosphate <=> CMP + Phosphatidylglycerophosphate (R01801, EC 2.7.8.5). Catalysed by CDP-diacylglycerol---glycerol-3-phosphate 3-phosphatidyltransferase: Gbro_2197.
